Vibrio vulnificus YJ016 (ModelSEED/ProjectNotebooks): superpathway of chorismate metabolism
Organism: Vibrio vulnificus YJ016
3 reactions and 4 genes.
The model file names no subsystems; reactions are grouped by the subsystem or pathway that their identifiers have in BiGG, VMH, KEGG or MetaCyc, so a group may be only a fragment of its pathway.

reaction | equation | compartment | EC | gene rule | PMID
rxn01093: ATP:2,3-dihydroxybenzoate adenylyltransferase | 2,3-Dihydroxybenzoate + H+ + ATP ⇌ (2,3-Dihydroxybenzoyl)adenylate + PPi | cytosol | 2.7.7.58 | peg_4633 or peg_4628 | -
rxn08333: 1,4-dihydroxy-2-naphthoate octaprenyltransferase | Farnesylfarnesylgeraniol + H+ + 1-4-Dihydroxy-2-naphthoate → CO2 + PPi + 2-Demethylmenaquinol 8 | cytosol | 2.5.1.74 | peg_3083 | -
rxn00299: GTP 7,8-8,9-dihydrolase | H2O + GTP → Formate + H+ + 7,8-Dihydroneopterin 3'-triphosphate | cytosol | 3.5.4.16 | peg_4418 | -